Folate Metabolism in an organism or community that the file does not name
Subsystem of SRR9220450.asm1 (Gibbons-Lab/2021_microbiome_course_data), a genome-scale metabolic model of an organism or community that the file does not name. It holds 17 reactions and 22 genes.
The model file names no subsystems; reactions are grouped by the subsystem or pathway that their identifiers have in BiGG, VMH, KEGG or MetaCyc, so a group may be only a fragment of its pathway.

1. Alkaline phosphatase  Dihydroneopterin (AKP1), EC 3.1.3.1
   2-Amino-4-hydroxy-6-(erythro-1,2,3-trihydroxypropyl)dihydropteridine triphosphate + 3 H2O => Dihydroneopterin + 2 H+ + 3 Phosphate  (cytosol)
   Genes: k141_18_165 or k141_7_33

2. Folate reductase (FOLR2), EC 1.5.1.3
   Folate + Nicotinamide adenine dinucleotide phosphate - reduced + H+ => 7,8-Dihydrofolate + Nicotinamide adenine dinucleotide phosphate  (cytosol)
   Genes: k141_98_149

3. Glycolaldehyde dehydrogenase (GCALDD), EC 1.2.1.21
   Glycolaldehyde + H2O + Nicotinamide adenine dinucleotide => Glycolate + 2 H+ + Nicotinamide adenine dinucleotide - reduced  (cytosol)
   Genes: k141_102_26 or k141_124_188 or k141_30_96 or k141_32_30 or k141_34_137 or k141_9_49

4. 2-amino-4-hydroxy-6-hydroxymethyldihydropteridine diphosphokinase (HPPK)
   2 Amino 4 hydroxy 6 hydroxymethyl 7 8 dihydropteridine + ATP => 2 Amino 4 hydroxy 6 hydroxymethyl 7 8 dihydropteridine diphosphate + AMP + H+  (cytosol)
   Genes: k141_110_91 or k141_98_59

5. Dihydropteroate synthase (FOLD3), EC 2.5.1.15
   2 Amino 4 hydroxy 6 hydroxymethyl 7 8 dihydropteridine diphosphate + 4-Aminobenzoate => Dihydropteroate + Diphosphate  (cytosol)
   Genes: k141_110_91

6. Aminomethyltransferase (FOMETRi), EC 2.1.2.10
   5-Formyltetrahydrofolate + H+ => H2O + 5,10-Methenyltetrahydrofolate  (cytosol)
   Genes: k141_118_245 or k141_118_251

7. Methenyltetrahydrofolate cyclohydrolase (MTHFC), EC 1.5.1.15, 3.5.4.9
   H2O + 5,10-Methenyltetrahydrofolate <=> 10-Formyltetrahydrofolate + H+  (cytosol)
   Genes: k141_18_17

8. Formyltetrahydrofolate deformylase (FTHFD), EC 3.5.1.10
   10-Formyltetrahydrofolate + H2O => Formate + H+ + 5,6,7,8-Tetrahydrofolate  (cytosol)
   Genes: k141_34_66

9. Formate-tetrahydrofolate ligase (FTHFLi), EC 6.3.4.3
   ATP + Formate + 5,6,7,8-Tetrahydrofolate => 10-Formyltetrahydrofolate + ADP + Phosphate  (cytosol)
   Genes: k141_18_17

10. Glycine Cleavage System (GLYCL), EC 1.4.4.2, 1.8.1.4, 2.1.2.10
   Glycine + Nicotinamide adenine dinucleotide + 5,6,7,8-Tetrahydrofolate => CO2 + 5,10-Methylenetetrahydrofolate + Nicotinamide adenine dinucleotide - reduced + Ammonium  (cytosol)
   Genes: k141_118_252 or (k141_118_251 and k141_118_252 and k141_118_253 and k141_98_85)

11. Methylenetetrahydrofolate dehydrogenase (NADP) (MTHFD), EC 1.5.1.5
   5,10-Methylenetetrahydrofolate + Nicotinamide adenine dinucleotide phosphate <=> 5,10-Methenyltetrahydrofolate + Nicotinamide adenine dinucleotide phosphate - reduced  (cytosol)
   Genes: k141_18_17

12. Methenyltetrahydrofolate cyclohydrolase (MTHFC_1), EC 1.5.1.15, 3.5.4.9
   H2O + 5,10-Methenyltetrahydrofolate => 10-Formyltetrahydrofolate + H+  (cytosol)
   Genes: k141_18_17

13. Tetrahydrofolate aminomethyltransferase (THFAT), EC 2.1.2.10
   H2O + 5,10-Methenyltetrahydrofolate => 5-Formyltetrahydrofolate + H+  (cytosol)
   Genes: k141_124_289

14. 5 formethyltetrahydrofolate cyclo ligase (FTHFCL), EC 6.3.3.2
   5-Formyltetrahydrofolate + ATP => ADP + 5,10-Methenyltetrahydrofolate + Phosphate  (cytosol)
   Genes: k141_118_245

15. Methylenetetrahydrofolate dehydrogenase  NAD (MTHFD2i), EC 1.5.1.15
   5,10-Methylenetetrahydrofolate + Nicotinamide adenine dinucleotide => 5,10-Methenyltetrahydrofolate + Nicotinamide adenine dinucleotide - reduced  (cytosol)
   Genes: k141_109_16 or k141_18_17

16. 5,10-methylenetetrahydrofolate reductase (NADH) (MTHFR2), EC 1.5.1.20
   2 H+ + 5,10-Methylenetetrahydrofolate + Nicotinamide adenine dinucleotide - reduced => 5-Methyltetrahydrofolate + Nicotinamide adenine dinucleotide  (cytosol)
   Genes: k141_71_76

17. 5 10 methylenetetrahydrofolatereductase  NADPH (MTHFR3), EC 1.5.1.20
   2 H+ + 5,10-Methylenetetrahydrofolate + Nicotinamide adenine dinucleotide phosphate - reduced => 5-Methyltetrahydrofolate + Nicotinamide adenine dinucleotide phosphate  (cytosol)
   Genes: k141_109_8 or k141_71_76

Genes: k141_18_165, k141_7_33, k141_110_91, k141_98_149, k141_118_245, k141_118_251, k141_34_66, k141_18_17, k141_102_26, k141_124_188, k141_30_96, k141_32_30, k141_34_137, k141_9_49, k141_118_252, k141_118_253, k141_98_85, k141_98_59, k141_109_16, k141_71_76, k141_109_8, k141_124_289